One subsystem of blankName (saracardoso/Metabolic_Models), a genome-scale metabolic model of Homo sapiens: 62 reactions and 18 genes.

1. MAR03925, EC 1.5.1.34
   dihydrobiopterin + H+ + NADH <=> NAD+ + tetrahydrobiopterin  (cytosol)
   Genes: QDPR
   Evidence: PMID 7317032

2. MAR04654, EC 1.5.1.3
   folate + NADH <=> dihydrofolate + NAD+  (cytosol)
   Genes: DHFR2 or DHFR
   Evidence: PMID 15153070, 1631094, 6882460

3. MAR04332, EC 1.5.1.3
   dihydrofolate + H+ + NADH <=> NAD+ + THF  (cytosol)
   Genes: DHFR2 or DHFR
   Evidence: PMID 15153070, 1631094, 6882460

4. MAR03972
   formaldehyde + THF => 5,10-methylene-THF + H2O  (cytosol) Closed in the default model.

5. MAR04442, EC 1.5.1.5
   5,10-methenyl-THF + NADPH <=> 5,10-methylene-THF + NADP+  (cytosol)
   Genes: MTHFD1
   Evidence: PMID 12937168, 14597174, 15033905, 16171773, 23838, 3053686, 8218174

6. MAR04446, EC 1.5.1.20
   5,10-methylene-THF + 2 H+ + NADPH => 5-methyl-THF + NADP+  (cytosol)
   Genes: MTHFR
   Evidence: PMID 7920641

7. MAR04448, EC 1.5.1.20
   5,10-methylene-THF + 2 H+ + NADH => 5-methyl-THF + NAD+  (cytosol)
   Genes: MTHFR
   Evidence: PMID 1119805, 2383427

8. MAR08144, EC 1.5.1.5
   5,10-methenyl-THF + NADH <=> 5,10-methylene-THF + NAD+  (cytosol)
   Genes: MTHFD1

9. MAR04333, EC 1.5.1.3
   dihydrofolate + H+ + NADPH <=> NADP+ + THF  (cytosol)
   Genes: DHFR2 or DHFR
   Evidence: PMID 15153070, 16171773, 1631094, 6882460, 962851

10. MAR04338, EC 3.5.4.9, 6.3.4.3
   ATP + formate + THF => 10-formyl-THF + ADP + Pi  (cytosol)
   Genes: MTHFD1
   Evidence: PMID 12024029, 16171773, 3053686

11. MAR04336, EC 1.5.1.6
   10-formyl-THF + H2O + NADP+ => CO2 + H+ + NADPH + THF  (cytosol)
   Genes: ALDH1L2 or ALDH1L1
   Evidence: PMID 10204077, 12065246, 2733692, 3196754 Closed in the default model.

12. MAR08108, EC 6.3.2.17
   4 ATP + 4 glutamate + THF => 4 ADP + 4 H+ + pentaglutamyl-folate(THF) + 4 Pi  (cytosol)
   Genes: FPGS Closed in the default model.

13. MAR08109, EC 6.3.2.17
   ATP + glutamate + pentaglutamyl-folate(THF) => ADP + H+ + hexaglutamyl-folate(THF) + Pi  (cytosol)
   Genes: FPGS Closed in the default model.

14. MAR08110, EC 6.3.2.17
   ATP + glutamate + hexaglutamyl-folate(THF) => ADP + H+ + heptaglutamyl-folate(THF) + Pi  (cytosol)
   Genes: FPGS Closed in the default model.

15. MAR04503, EC 3.5.4.9
   10-formyl-THF + H+ <=> 5,10-methenyl-THF + H2O  (cytosol)
   Genes: MTHFD1
   Evidence: PMID 12937168, 16171773, 3053686

16. MAR03929, EC 4.3.1.4
   5,10-methenyl-THF + NH3 => 5-formiminotetrahydrofolate + H+  (cytosol)
   Genes: FTCD
   Evidence: PMID 10673422, 10773664, 14697341, 15272307, 7050870 Closed in the default model.

17. MAR07908, EC 6.3.2.17
   10-formyl-THF + 4 ATP + 4 glutamate => 10-formyl-THF-glu(5) + 4 ADP + 4 H+ + 4 Pi  (cytosol)
   Genes: FPGS

18. MAR07910, EC 6.3.2.17
   10-formyl-THF-glu(5) + ATP + glutamate => 10-formyl-THF-glu(6) + ADP + H+ + Pi  (cytosol)
   Genes: FPGS

19. MAR07912, EC 6.3.2.17
   10-formyl-THF-glu(6) + ATP + glutamate => 10-formyl-THF-glu(7) + ADP + H+ + Pi  (cytosol)
   Genes: FPGS

20. MAR04655, EC 1.5.1.3
   folate + NADPH <=> dihydrofolate + NADP+  (cytosol)
   Genes: DHFR2 or DHFR
   Evidence: PMID 15153070, 16171773, 1631094, 4396284, 6882460, 962851

21. MAR08105, EC 6.3.2.17
   4 ATP + dihydrofolate + 4 glutamate => 4 ADP + 4 H+ + pentaglutamyl-folate(DHF) + 4 Pi  (cytosol)
   Genes: FPGS Closed in the default model.

22. MAR08106, EC 6.3.2.17
   ATP + glutamate + pentaglutamyl-folate(DHF) => ADP + H+ + hexaglutamyl-folate(DHF) + Pi  (cytosol)
   Genes: FPGS Closed in the default model.

23. MAR08107, EC 6.3.2.17
   ATP + glutamate + hexaglutamyl-folate(DHF) => ADP + H+ + heptaglutamyl-folate(DHF) + Pi  (cytosol)
   Genes: FPGS Closed in the default model.

24. MAR04656, EC 1.5.1.3
   folate + NADPH => dihydrofolate + NADP+  (mitochondria)
   Genes: DHFR2 or DHFR
   Evidence: PMID 15153070, 16171773, 1631094, 4396284, 6882460, 962851

25. MAR04335, EC 1.5.1.3
   dihydrofolate + H+ + NADPH <=> NADP+ + THF  (mitochondria)
   Genes: DHFR2 or DHFR
   Evidence: PMID 15153070, 16171773, 1631094, 6882460, 962851

26. MAR03923, EC 1.8.1.4, 2.1.2.10
   glycine + NAD+ + THF => 5,10-methylene-THF + CO2 + H+ + NADH + NH3  (mitochondria)
   Genes: DLD and GCSH and AMT and GLDC
   Evidence: PMID 7916605

27. MAR04440, EC 1.5.1.15
   5,10-methenyl-THF + NADH <=> 5,10-methylene-THF + NAD+  (mitochondria)
   Genes: MTHFD2 or MTHFD2L
   Evidence: PMID 12024029, 1392622, 16171773, 3258307, 8218174

28. MAR04340, EC 3.5.4.9, 6.3.4.3
   ATP + formate + THF => 10-formyl-THF + ADP + Pi  (mitochondria)
   Genes: MTHFD2 or MTHFD1L or MTHFD2L
   Evidence: PMID 12024029, 16171773, 3053686 Closed in the default model.

29. MAR04505, EC 3.5.4.9
   10-formyl-THF + H+ <=> 5,10-methenyl-THF + H2O  (mitochondria)
   Genes: MTHFD2 or MTHFD1L or MTHFD2L
   Evidence: PMID 12937168, 16171773, 3053686

30. MAR04444, EC 1.5.1.5
   5,10-methenyl-THF + NADPH => 5,10-methylene-THF + NADP+  (mitochondria)
   Genes: MTHFD2 or MTHFD1 or MTHFD1L
   Evidence: PMID 12937168, 14597174, 15033905, 16171773, 23838, 3053686, 8218174 Closed in the default model.

31. MAR04665, EC 2.1.2.10
   5,10-methenyl-THF + H2O => 5-formyl-THF + H+  (mitochondria)
   Genes: DLD and GCSH and AMT and GLDC
   Evidence: PMID 7916605

32. MAR04666, EC 6.3.3.2
   5-formyl-THF + ATP => 5,10-methenyl-THF + ADP + Pi  (mitochondria)
   Genes: MTHFS
   Evidence: PMID 12207015, 12764149, 8522195

33. MAR07909, EC 6.3.2.17
   10-formyl-THF + 4 ATP + 4 glutamate => 10-formyl-THF-glu(5) + 4 ADP + 4 H+ + 4 Pi  (mitochondria)
   Genes: FPGS

34. MAR07911, EC 6.3.2.17
   10-formyl-THF-glu(5) + ATP + glutamate => 10-formyl-THF-glu(6) + ADP + H+ + Pi  (mitochondria)
   Genes: FPGS

35. MAR07913, EC 6.3.2.17
   10-formyl-THF-glu(6) + ATP + glutamate => 10-formyl-THF-glu(7) + ADP + H+ + Pi  (mitochondria)
   Genes: FPGS

36. MAR08115, EC 6.3.2.17
   4 ATP + 4 glutamate + THF => 4 ADP + 4 H+ + pentaglutamyl-folate(THF) + 4 Pi  (mitochondria)
   Genes: FPGS

37. MAR08116, EC 6.3.2.17
   ATP + glutamate + pentaglutamyl-folate(THF) => ADP + H+ + hexaglutamyl-folate(THF) + Pi  (mitochondria)
   Genes: FPGS

38. MAR08117, EC 6.3.2.17
   ATP + glutamate + hexaglutamyl-folate(THF) => ADP + H+ + heptaglutamyl-folate(THF) + Pi  (mitochondria)
   Genes: FPGS

39. MAR08112, EC 6.3.2.17
   4 ATP + dihydrofolate + 4 glutamate => 4 ADP + 4 H+ + pentaglutamyl-folate(DHF) + 4 Pi  (mitochondria)
   Genes: FPGS

40. MAR08113, EC 6.3.2.17
   ATP + glutamate + pentaglutamyl-folate(DHF) => ADP + H+ + hexaglutamyl-folate(DHF) + Pi  (mitochondria)
   Genes: FPGS

41. MAR08114, EC 6.3.2.17
   ATP + glutamate + hexaglutamyl-folate(DHF) => ADP + H+ + heptaglutamyl-folate(DHF) + Pi  (mitochondria)
   Genes: FPGS

42. MAR09726, EC 2.1.2.5
   5-formyl-THF + glutamate => H+ + THF + N-formyl-L-glutamate  (cytosol)
   Genes: FTCD Closed in the default model.

43. MAR07922, EC 3.4.19.9
   10-formyl-THF-glu(7) + H2O => 10-formyl-THF-glu(6) + glutamate  (extracellular)
   Genes: GGH

44. MAR07921, EC 3.4.19.9
   10-formyl-THF-glu(6) + H2O => 10-formyl-THF-glu(5) + glutamate  (extracellular)
   Genes: GGH

45. MAR07920, EC 3.4.19.9
   10-formyl-THF-glu(5) + 4 H2O => 10-formyl-THF + 4 glutamate  (extracellular)
   Genes: GGH

46. MAR07925, EC 3.4.19.9
   10-formyl-THF-glu(7) + H2O => 10-formyl-THF-glu(6) + glutamate  (lysosome)
   Genes: GGH

47. MAR07919, EC 3.4.19.9
   10-formyl-THF-glu(6) + H2O => 10-formyl-THF-glu(5) + glutamate  (lysosome)
   Genes: GGH

48. MAR07916, EC 3.4.19.9
   10-formyl-THF-glu(5) + 4 H2O => 10-formyl-THF + 4 glutamate  (lysosome)
   Genes: GGH

49. MAR08139, EC 3.4.19.9
   H2O + heptaglutamyl-folate(DHF) => glutamate + hexaglutamyl-folate(DHF)  (extracellular)
   Genes: GGH

50. MAR08135, EC 3.4.19.9
   H2O + hexaglutamyl-folate(DHF) => glutamate + pentaglutamyl-folate(DHF)  (extracellular)
   Genes: GGH

51. MAR08129, EC 3.4.19.9
   4 H2O + pentaglutamyl-folate(DHF) => dihydrofolate + 4 glutamate  (extracellular)
   Genes: GGH

52. MAR08140, EC 3.4.19.9
   H2O + heptaglutamyl-folate(DHF) => glutamate + hexaglutamyl-folate(DHF)  (lysosome)
   Genes: GGH

53. MAR08136, EC 3.4.19.9
   H2O + hexaglutamyl-folate(DHF) => glutamate + pentaglutamyl-folate(DHF)  (lysosome)
   Genes: GGH

54. MAR08130, EC 3.4.19.9
   4 H2O + pentaglutamyl-folate(DHF) => dihydrofolate + 4 glutamate  (lysosome)
   Genes: GGH

55. MAR08141, EC 3.4.19.9
   H2O + heptaglutamyl-folate(THF) => glutamate + hexaglutamyl-folate(THF)  (extracellular)
   Genes: GGH

56. MAR08137, EC 3.4.19.9
   H2O + hexaglutamyl-folate(THF) => glutamate + pentaglutamyl-folate(THF)  (extracellular)
   Genes: GGH

57. MAR08132, EC 3.4.19.9
   4 H2O + pentaglutamyl-folate(THF) => 4 glutamate + THF  (extracellular)
   Genes: GGH

58. MAR08142, EC 3.4.19.9
   H2O + heptaglutamyl-folate(THF) => glutamate + hexaglutamyl-folate(THF)  (lysosome)
   Genes: GGH

59. MAR08138, EC 3.4.19.9
   H2O + hexaglutamyl-folate(THF) => glutamate + pentaglutamyl-folate(THF)  (lysosome)
   Genes: GGH

60. MAR08133, EC 3.4.19.9
   4 H2O + pentaglutamyl-folate(THF) => 4 glutamate + THF  (lysosome)
   Genes: GGH

61. MAR08143, EC 6.3.3.2
   5-formyl-THF + ATP => 5,10-methenyl-THF + ADP + Pi  (cytosol)
   Genes: MTHFS

62. MAR08758, EC 1.5.1.6
   formate + NAD+ => CO2 + NADH  (cytosol)
   Genes: ALDH1L2 or ALDH1L1 Closed in the default model.

Subsystem: Folate metabolism